Oxidative phosphorylation in Saccharomyces cerevisiae S288C
Subsystem of Model Exported from COBRA Toolbox (hongzhonglu/yeast_GEM_multi_omics_analysis), a genome-scale metabolic model of Saccharomyces cerevisiae S288C. It holds 12 reactions and 55 genes.

1. ATP synthase
   ADP + 3 H+ + phosphate => ATP + 2 H+ + H2O  (cytoplasm)
   Genes: ATP8 and ATP6 and OLI1 and ATP1 and ATP3 and ATP16 and ATP5 and ATP17 and ATP2 and ATP7 and ATP14 and ATP18 and ATP4 and ATP15 and TIM11 and ATP20 and ATP19

2. inorganic diphosphatase
   diphosphate + H2O => H+ + 2 phosphate  (cytoplasm)
   Genes: IPP1

3. inorganic diphosphatase
   diphosphate + H2O => H+ + 2 phosphate  (cytoplasm)
   Genes: PPA2

4. NADH dehydrogenase, cytosolic/mitochondrial
   H+ + NADH + ubiquinone-6 => NAD + ubiquinol-6  (cytoplasm)
   Genes: NDE2 or NDE1

5. NADH:ubiquinone oxidoreductase
   H+ + NADH + ubiquinone-6 => NAD + ubiquinol-6  (cytoplasm)
   Genes: NDI1

6. polyphosphate phosphohydrolase, v
   H2O + polyphosphate <=> H+ + 2 phosphate  (cytoplasm)
   Genes: PPX1 or PPN1
   Note: Volatile esters and polyphosphate curation (PR #337)

7. polyphosphate phosphohydrolase, m
   H2O + polyphosphate <=> H+ + 2 phosphate  (cytoplasm)
   Genes: PPX1 or PPN1
   Note: Volatile esters and polyphosphate curation (PR #337)

8. polyphosphate phosphohydrolase, n
   H2O + polyphosphate <=> H+ + 2 phosphate  (cytoplasm)
   Genes: PPX1 or PPN1
   Note: Volatile esters and polyphosphate curation (PR #337)

9. ferrocytochrome-c:hydrogen-peroxide oxidoreductase
   2 ferrocytochrome c + hydrogen peroxide => 2 ferricytochrome c + 2 H2O  (cytoplasm)
   Genes: (CYC7 and CCP1) or (CYC1 and CCP1)
   Note: MetaNetX ID curated (PR #220)

10. ubiquinol:ferricytochrome c reductase
   2 ferricytochrome c + 1.266 H+ + ubiquinol-6 => 2 ferrocytochrome c + 2.532 H+ + ubiquinone-6  (cytoplasm)
   Genes: (COB and COR1 and QCR7 and RIP1 and CYC7 and QCR6 and QCR9 and QCR10 and QCR8 and CYT1 and QCR2) or (COB and COR1 and QCR7 and RIP1 and QCR6 and QCR9 and QCR10 and QCR8 and CYC1 and CYT1 and QCR2)

11. ferrocytochrome-c:oxygen oxidoreductase
   ferrocytochrome c + 1.266 H+ + 0.25 oxygen => ferricytochrome c + 0.633 H+ + 0.5 H2O  (cytoplasm)
   Genes: (COX1 and COX2 and COX3 and COX9 and CYC7 and COX4 and COX13 and COX6 and COX5B and COX12 and COX8 and COX7) or (COX1 and COX2 and COX3 and COX9 and CYC7 and COX4 and COX13 and COX6 and COX12 and COX8 and COX7 and COX5A) or (COX1 and COX2 and COX3 and COX9 and COX4 and COX13 and COX6 and COX5B and CYC1 and COX12 and COX8 and COX7) or (COX1 and COX2 and COX3 and COX9 and COX4 and COX13 and COX6 and CYC1 and COX12 and COX8 and COX7 and COX5A) or (COX1 and COX2 and COX3 and COX9 and COX23 and COX20 and COX18 and COX16 and COX11 and COX19)
   Note: MetaNetX ID curated (PR #220)

12. thiosulfate:ferricytochrome-c oxidoreductase
   2 ferricytochrome c + 2 thiosulfate <=> 2 ferrocytochrome c + tetrathionate  (cytoplasm)
   Note: added after the Biolog update (PR #149); R00029;tetrathionate_S Source | MetaNetX ID curated (PR #220) | KEGG ID curated (PR #220) | model.S(2597,3743) curated (PR #222) | model.S(2598,3743) curated (PR #222)